biotin biosynthesis I in Dehalobacter restrictus
Subsystem of 55583.0 (lanl/friendlyNets), a genome-scale metabolic model of Dehalobacter restrictus. It holds 9 reactions and 3 genes.
The model file names no subsystems; reactions are grouped by the subsystem or pathway that their identifiers have in BiGG, VMH, KEGG or MetaCyc, so a group may be only a fragment of its pathway.

1. rxn41452_c0, EC 2.1.1.197
   S-Adenosyl-L-methionine + Malonyl-acyl-carrierprotein- => S-Adenosyl-homocysteine + Malonyl-acp-methyl-ester  (cytosol)

2. 3-oxo-glutaryl-[acp] methyl ester synthase (rxn47768_c0)
   Malonyl-acp-methyl-ester + Malonyl-acyl-carrierprotein- <=> CO2 + ACP + 3-Ketoglutaryl-ACP-methyl-ester  (cytosol)
   Genes: WP_019224680.1

3. 3-oxo-glutaryl-[acp] methyl ester reductase (rxn21857_c0), EC 1.1.1.100
   3-Ketoglutaryl-ACP-methyl-ester + NADPH + H+ <=> 3-Hydroxyglutaryl-ACP-methyl-ester + NADP  (cytosol)
   Genes: WP_019224679.1

4. RXN-11477 (rxn21858_c0), EC 4.2.1.59
   3-Hydroxyglutaryl-ACP-methyl-ester => Enoylglutaryl-ACP-methyl-esters + H2O  (cytosol)
   Genes: WP_019224682.1

5. RXN-11478 (rxn21859_c0), EC 1.3.1.10
   NADPH + H+ + Enoylglutaryl-ACP-methyl-esters => Glutaryl-ACP-methyl-esters + NADP  (cytosol)

6. RXN-11479 (rxn21860_c0), EC 2.3.1.41
   Malonyl-acyl-carrierprotein- + Glutaryl-ACP-methyl-esters => CO2 + ACP + 3-Ketopimeloyl-ACP-methyl-esters  (cytosol)

7. 3-oxo-pimeloyl-[acp] methyl ester reductase (rxn21861_c0), EC 1.1.1.100
   3-Ketopimeloyl-ACP-methyl-esters + NADPH + H+ <=> NADP + 3-hydroxypimeloyl-ACP-methyl-esters  (cytosol)
   Genes: WP_019224679.1

8. RXN-11481 (rxn21862_c0), EC 4.2.1.59
   3-hydroxypimeloyl-ACP-methyl-esters => Enoylpimeloyl-ACP-methyl-esters + H2O  (cytosol)
   Genes: WP_019224682.1

9. RXN-11482 (rxn21863_c0), EC 1.3.1.10
   NADPH + H+ + Enoylpimeloyl-ACP-methyl-esters => NADP + O-[S-(6-methoxycarbonylhexanoyl)pantetheine-4'-phosphoryl]-L-serine(1-) residue  (cytosol)

Genes: WP_019224679.1, WP_019224682.1, WP_019224680.1